Glycerophospholipid metabolism in Streptococcus constellatus subsp. constellatus SK53
Subsystem of AGORA 1.03 Streptococcus constellatus subsp. constellatus SK53, a genome-scale metabolic model of Streptococcus constellatus subsp. constellatus SK53. It holds 122 reactions and 15 genes.

- 14-methyl-hexa-decanoyl-ACP + Coenzyme A <=> acyl carrier protein + fa12coa,Anteiso-C17:0 CoA Anteisoheptadecanoyl-CoA in the cytosol. 14-methyl-hexa-decanoyl-ACP[acyl-carrier-protein] transferase, encoded by g.24158.CDS.901.
- 2-methylbutanoyl-CoA(4-) + acyl carrier protein <=> 2-methylbutanoyl-ACP,2-methylbutyryl-ACP + Coenzyme A in the cytosol. 2-methylbutanoyl-CoA[acyl-carrier-protein] transferase, encoded by g.24158.CDS.901.
- 12-methyl-tetra-decanoyl-ACP + Coenzyme A <=> acyl carrier protein + fa4coa,Anteiso-C15:0 CoA Anteisopentadecanoyl-CoA in the cytosol. 12-methyl-tetra-decanoyl-ACP[acyl-carrier-protein] transferase, encoded by g.24158.CDS.901.
- acyl carrier protein + isobutyryl-CoA(4-) <=> 2-methylpropionyl-ACP,isobutyryl-ACP + Coenzyme A in the cytosol. 2-methylpropionyl-CoA[acyl-carrier-protein] transferase, encoded by g.24158.CDS.901.
- 14-methyl-pentadecanoyl-ACP + Coenzyme A <=> acyl carrier protein + fa6coa,Iso-C16:0 CoA Isohexadecanoyl-CoA in the cytosol. 14-methyl-pentadecanoyl-ACP[acyl-carrier-protein] transferase, encoded by g.24158.CDS.901.
- 15-methyl-hexa-decanoyl-ACP + Coenzyme A <=> acyl carrier protein + fa11coa, Iso-C17:0 CoA Isoheptadecanoyl-CoA in the cytosol. 15-methyl-hexa-decanoyl-ACP[acyl-carrier-protein] transferase, encoded by g.24158.CDS.901.
- 13-methyl-tetra-decanoyl-ACP + Coenzyme A <=> acyl carrier protein + fa3coa,Iso-C15:0 CoA Isopentadecanoyl-CoA in the cytosol. 13-methyl-tetra-decanoyl-ACP[acyl-carrier-protein] transferase, encoded by g.24158.CDS.901.
- 12-methyl-tridecanoyl-ACP + Coenzyme A <=> acyl carrier protein + fa1coa,Iso-C14:0 CoA Isotetradecanoyl-CoA in the cytosol. 12-methyl-tridecanoyl-ACP[acyl-carrier-protein] transferase, encoded by g.24158.CDS.901.
- acyl carrier protein + Isovaleryl-CoA <=> 3-methylbutanoyl-ACP,isovaleryl-ACP + Coenzyme A in the cytosol. 3-methylbutanoyl-CoA[acyl-carrier-protein] transferase, encoded by g.24158.CDS.901.
- Coenzyme A + Palmitoyl-ACP (n-C16:0ACP) <=> acyl carrier protein + Palmitoyl-CoA (n-C16:0CoA) in the cytosol. hexadecanoyl-ACP[acyl-carrier-protein] transferase, encoded by g.24158.CDS.901.
- Coenzyme A + Octadecanoyl-ACP (n-C18:0ACP) <=> acyl carrier protein + Stearoyl-CoA (n-C18:0CoA) in the cytosol. stearyl-ACP[acyl-carrier-protein] transferase, encoded by g.24158.CDS.901.
- Coenzyme A + Myristoyl-ACP (n-C14:0ACP) <=> acyl carrier protein + Tetradecanoyl-CoA (n-C14:0CoA) in the cytosol. tetradecanoyl-ACP[acyl-carrier-protein] transferase, encoded by g.24158.CDS.901.
- 1-tetradecanoyl-sn-glycerol 3-phosphate + Tetradecanoyl-CoA (n-C14:0CoA) => Coenzyme A + 1,2-ditetradecanoyl-sn-glycerol 3-phosphate in the cytosol. myristoyl-1-acylglycerol-3-phosphate O-acyltransferase, encoded by g.24158.CDS.506.
- CTP + proton + 1,2-ditetradecanoyl-sn-glycerol 3-phosphate => CDP-1,2-ditetradecanoylglycerol + Diphosphate in the cytosol. CDP-diacylglycerol synthetase (n-C14:0) (EC 2.7.7.41), encoded by g.24158.CDS.744.
- CDP-1,2-ditetradecanoylglycerol + Glycerol 3-phosphate => CMP + proton + Phosphatidylglycerophosphate (ditetradecanoyl, n-C14:0) in the cytosol. Phosphatidylglycerol synthase (n-C14:0), encoded by g.24158.CDS.1493.
- CDP-1,2-ditetradecanoylglycerol + L-serine => CMP + proton + phosphatidylserine (ditetradecanoyl, n-C14:0) in the cytosol. Phosphatidylserine syntase (n-C14:0), no gene assigned.
- proton + phosphatidylserine (ditetradecanoyl, n-C14:0) => carbon dioxide + phosphatidylethanolamine (ditetradecanoyl, n-C14:0) in the cytosol. Phosphatidylserine decarboxylase (n-C14:0), no gene assigned.
- 1-octadecanoyl-sn-glycerol 3-phosphate + Stearoyl-CoA (n-C18:0CoA) => Coenzyme A + 1,2-dioctadecanoyl-sn-glycerol 3-phosphate in the cytosol. stearoyl-1-acylglycerol-3-phosphate O-acyltransferase, encoded by g.24158.CDS.506.
- CTP + proton + 1,2-dioctadecanoyl-sn-glycerol 3-phosphate => CDP-1,2-dioctadecanoylglycerol + Diphosphate in the cytosol. CDP-diacylglycerol synthetase (n-C18:0) (EC 2.7.7.41), encoded by g.24158.CDS.744.
- CDP-1,2-dioctadecanoylglycerol + Glycerol 3-phosphate => CMP + proton + Phosphatidylglycerophosphate (dioctadecanoyl, n-C18:0) in the cytosol. Phosphatidylglycerol synthase (n-C18:0) (EC 2.7.8.5), encoded by g.24158.CDS.1493.
- Water + Phosphatidylglycerophosphate (dioctadecanoyl, n-C18:0) => Phosphatidylglycerol (dioctadecanoyl, n-C18:0) + hydrogenphosphate in the cytosol. phosphatidylglycerol phosphate phosphatase (n-C18:0) (EC 3.1.3.27), encoded by unknown gene.
- 2 Phosphatidylglycerol (dioctadecanoyl, n-C18:0) <=> cardiolipin (tetraoctadecanoyl, n-C18:0) + Glycerol in the cytosol. stearoyl-cardiolipin synthase, encoded by g.24158.CDS.1703.
- 2 Phosphatidylglycerol (ditetradecanoyl, n-C14:0) <=> cardiolipin (tetratetradecanoyl, n-C14:0) + Glycerol in the cytosol. myristoyl-cardiolipin synthase, encoded by g.24158.CDS.1703.
- 2 Phosphatidylglycerol (dihexadecanoyl, n-C16:0) <=> cardiolipin (tetrahexadecanoyl, n-C16:0) + Glycerol in the cytosol. palmitoyl-cardiolipin synthase, encoded by g.24158.CDS.1703.
- 2 Phosphatidylglycerol (12-methyl-tetradecanoyl, anteiso-C15) <=> cardiolipin (12-methyl-tetradecanoyl, anteiso-C15) + Glycerol in the cytosol. anteisopentadecanoyl-cardiolipin synthase, encoded by g.24158.CDS.1703.
- 2 Phosphatidylglycerol (14-methyl-hexadecanoyl, anteiso-C17) <=> cardiolipin (14-methyl-hexadecanoyl, anteiso-C17) + Glycerol in the cytosol. anteisoheptadecanoyl-cardiolipin synthase, encoded by g.24158.CDS.1703.
- 2 Phosphatidylglycerol (12-methyltridecanoyl, iso-C14) <=> cardiolipin (12-methyl-tridecanoyl, iso-C14) + Glycerol in the cytosol. isotetradecanoyl-cardiolipin synthase, encoded by g.24158.CDS.1703.
- 2 Phosphatidylglycerol (13-methyltetradecanoyl, iso-C15) <=> cardiolipin (13-methyl-tetradecanoyl, iso-C15) + Glycerol in the cytosol. isopentadecanoyl-cardiolipin synthase, encoded by g.24158.CDS.1703.
- 2 Phosphatidylglycerol (14-methylpentadecanoyl, iso-C16) <=> cardiolipin (14-methyl-pentadecanoyl, iso-C16) + Glycerol in the cytosol. isohexadecanoyl-cardiolipin synthase, encoded by g.24158.CDS.1703.
- 2 Phosphatidylglycerol (15-methyl-hexadecanoyl, iso-C17) <=> cardiolipin (15-methyl-hexadecanoyl, iso-C17) + Glycerol in the cytosol. isoheptadecanoyl-cardiolipin synthase, encoded by g.24158.CDS.1703.
- Glycerol + Nicotinamide adenine dinucleotide => glycerone + proton + Nicotinamide adenine dinucleotide - reduced in the cytosol. Glycerol dehydrogenase (EC 1.1.1.6), encoded by g.24158.CDS.600 or g.24158.CDS.600.
- ATP + glycerone => ADP + Dihydroxyacetone phosphate + proton in the cytosol. dihydroxyacetone kinase (EC 2.7.1.29), encoded by g.24158.CDS.1447.
- Glycerol 3-phosphate + Nicotinamide adenine dinucleotide <=> Dihydroxyacetone phosphate + proton + Nicotinamide adenine dinucleotide - reduced in the cytosol. Glycerol-3-Phosphate Dehydrogenase (NAD) (EC 1.1.1.8, 1.1.1.94), encoded by g.24158.CDS.1803 or g.24158.CDS.1803.
- Glycerol 3-phosphate + Nicotinamide adenine dinucleotide phosphate <=> Dihydroxyacetone phosphate + proton + Nicotinamide adenine dinucleotide phosphate - reduced in the cytosol. glycerol-3-phosphate dehydrogenase (NADP) (EC 1.1.1.94), encoded by g.24158.CDS.1803 or g.24158.CDS.1803.
- ATP + Glycerol => ADP + Glycerol 3-phosphate + proton in the cytosol. Glycerol Kinase (EC 2.7.1.30), encoded by g.24158.CDS.357.
- Dodecanoyl-ACP (n-C12:0ACP) + Glycerol 3-phosphate => 1-acyl-sn-glycerol 3-phosphate(2-) + acyl carrier protein in the cytosol. glycerol-3-phosphate acyltransferase (C12:0) (EC 2.3.1.15), encoded by g.24158.CDS.446 and g.24158.CDS.1115.
- 1-acyl-sn-glycerol 3-phosphate(2-) + Dodecanoyl-ACP (n-C12:0ACP) => acyl carrier protein + 1,2-didodecanoyl-sn-glycerol 3-phosphate in the cytosol. 1-tetradecanoyl-sn-glycerol 3-phosphate O-acyltransferase (n-C12:0) (EC 2.3.1.51), encoded by g.24158.CDS.506.
- CTP + proton + 1,2-didodecanoyl-sn-glycerol 3-phosphate => CDP-1,2-didodecanoylglycerol + Diphosphate in the cytosol. CDP-diacylglycerol synthetase (n-C12:0) (EC 2.7.7.41), encoded by g.24158.CDS.744.
- CDP-1,2-didodecanoylglycerol + Glycerol 3-phosphate => CMP + proton + Phosphatidylglycerophosphate (didodecanoyl, n-C12:0) in the cytosol. Phosphatidylglycerol synthase (n-C12:0) (EC 2.7.8.5), encoded by g.24158.CDS.1493.
- CDP-1,2-didodecanoylglycerol + L-serine => CMP + proton + phosphatidylserine (didodecanoyl, n-C12:0) in the cytosol. Phosphatidylserine syntase (n-C12:0) (EC 2.7.8.8), no gene assigned.
- proton + phosphatidylserine (didodecanoyl, n-C12:0) => carbon dioxide + phosphatidylethanolamine (didodecanoyl, n-C12:0) in the cytosol. Phosphatidylserine decarboxylase (n-C12:0) (EC 4.1.1.65), no gene assigned.
- Glycerol 3-phosphate + Myristoyl-ACP (n-C14:0ACP) => 1-tetradecanoyl-sn-glycerol 3-phosphate + acyl carrier protein in the cytosol. glycerol-3-phosphate acyltransferase (C14:0) (EC 2.3.1.15), encoded by g.24158.CDS.446 and g.24158.CDS.1115.
- 1-tetradecanoyl-sn-glycerol 3-phosphate + Myristoyl-ACP (n-C14:0ACP) => acyl carrier protein + 1,2-ditetradecanoyl-sn-glycerol 3-phosphate in the cytosol. 1-tetradecanoyl-sn-glycerol 3-phosphate O-acyltransferase (n-C14:0) (EC 2.3.1.51), encoded by g.24158.CDS.506.
- Glycerol 3-phosphate + cis-tetradec-7-enoyl-[acyl-carrier protein] (n-C14:1) => 1-tetradec-7-enoyl-sn-glycerol 3-phosphate + acyl carrier protein in the cytosol. glycerol-3-phosphate acyltransferase (C14:1) (EC 2.3.1.15), encoded by g.24158.CDS.1115 and g.24158.CDS.446.
- 1-tetradec-7-enoyl-sn-glycerol 3-phosphate + cis-tetradec-7-enoyl-[acyl-carrier protein] (n-C14:1) => acyl carrier protein + 1,2-ditetradec-7-enoyl-sn-glycerol 3-phosphate in the cytosol. 1-tetradec-7-enoyl-sn-glycerol 3-phosphate O-acyltransferase (n-C14:1) (EC 2.3.1.51), encoded by g.24158.CDS.506.
- CTP + proton + 1,2-ditetradec-7-enoyl-sn-glycerol 3-phosphate => CDP-1,2-ditetradec-7-enoylglycerol + Diphosphate in the cytosol. CDP-diacylglycerol synthetase (n-C14:1) (EC 2.7.7.41), encoded by g.24158.CDS.744.
- CDP-1,2-ditetradec-7-enoylglycerol + Glycerol 3-phosphate => CMP + proton + Phosphatidylglycerophosphate (ditetradec-7-enoyl, n-C14:1) in the cytosol. Phosphatidylglycerol synthase (n-C14:1), encoded by g.24158.CDS.1493.
- Glycerol 3-phosphate + Palmitoyl-ACP (n-C16:0ACP) => 1-hexadecanoyl-sn-glycerol 3-phosphate + acyl carrier protein in the cytosol. glycerol-3-phosphate acyltransferase (C16:0) (EC 2.3.1.15), encoded by g.24158.CDS.446 and g.24158.CDS.1115.
- 1-hexadecanoyl-sn-glycerol 3-phosphate + Palmitoyl-CoA (n-C16:0CoA) => Coenzyme A + 1,2-dihexadecanoyl-sn-glycerol 3-phosphate in the cytosol. palmitoyl-1-acylglycerol-3-phosphate O-acyltransferase, encoded by g.24158.CDS.506.
- CTP + proton + 1,2-dihexadecanoyl-sn-glycerol 3-phosphate => CDP-1,2-dihexadecanoylglycerol + Diphosphate in the cytosol. CDP-diacylglycerol synthetase (n-C16:0) (EC 2.7.7.41), encoded by g.24158.CDS.744.
- CDP-1,2-dihexadecanoylglycerol + Glycerol 3-phosphate => CMP + proton + Phosphatidylglycerophosphate (dihexadecanoyl, n-C16:0) in the cytosol. Phosphatidylglycerol synthase (n-C16:0) (EC 2.7.8.5), encoded by g.24158.CDS.1493.
- CDP-1,2-dihexadecanoylglycerol + L-serine => CMP + proton + phosphatidylserine (dihexadecanoyl, n-C16:0) in the cytosol. Phosphatidylserine syntase (n-C16:0) (EC 2.7.8.8), no gene assigned.
- proton + phosphatidylserine (dihexadecanoyl, n-C16:0) => carbon dioxide + phosphatidylethanolamine (dihexadecanoyl, n-C16:0) in the cytosol. Phosphatidylserine decarboxylase (n-C16:0) (EC 4.1.1.65), no gene assigned.
- 1-hexadecanoyl-sn-glycerol 3-phosphate + Palmitoyl-ACP (n-C16:0ACP) => acyl carrier protein + 1,2-dihexadecanoyl-sn-glycerol 3-phosphate in the cytosol. 1-hexadecanoyl-sn-glycerol 3-phosphate O-acyltransferase (n-C16:0) (EC 2.3.1.51), encoded by g.24158.CDS.506.
- Glycerol 3-phosphate + cis-hexadec-9-enoyl-[acyl-carrier protein] (n-C16:1) => 1-hexadec-9-enoyl-sn-glycerol 3-phosphate + acyl carrier protein in the cytosol. glycerol-3-phosphate acyltransferase (C16:1) (EC 2.3.1.15), encoded by g.24158.CDS.1115 and g.24158.CDS.446.
- 1-hexadec-9-enoyl-sn-glycerol 3-phosphate + cis-hexadec-9-enoyl-[acyl-carrier protein] (n-C16:1) => acyl carrier protein + 1,2-dihexadec-9-enoyl-sn-glycerol 3-phosphate in the cytosol. 1-hexadec-7-enoyl-sn-glycerol 3-phosphate O-acyltransferase (n-C16:1) (EC 2.3.1.51), encoded by g.24158.CDS.506.
- CTP + proton + 1,2-dihexadec-9-enoyl-sn-glycerol 3-phosphate => CDP-1,2-dihexadec-9-enoylglycerol + Diphosphate in the cytosol. CDP-diacylglycerol synthetase (n-C16:1) (EC 2.7.7.41), encoded by g.24158.CDS.744.
- CDP-1,2-dihexadec-9-enoylglycerol + Glycerol 3-phosphate => CMP + proton + Phosphatidylglycerophosphate (dihexadec-9-enoyl, n-C16:1) in the cytosol. Phosphatidylglycerol synthase (n-C16:1) (EC 2.7.8.5), encoded by g.24158.CDS.1493.
- Glycerol 3-phosphate + Octadecanoyl-ACP (n-C18:0ACP) => 1-octadecanoyl-sn-glycerol 3-phosphate + acyl carrier protein in the cytosol. glycerol-3-phosphate acyltransferase (C18:0) (EC 2.3.1.15), encoded by g.24158.CDS.1115 and g.24158.CDS.446.
- 1-octadecanoyl-sn-glycerol 3-phosphate + Octadecanoyl-ACP (n-C18:0ACP) => acyl carrier protein + 1,2-dioctadecanoyl-sn-glycerol 3-phosphate in the cytosol. 1-octadecanoyl-sn-glycerol 3-phosphate O-acyltransferase (n-C18:0) (EC 2.3.1.51), encoded by g.24158.CDS.506.
- Water + 1,2-dioctadecanoyl-sn-glycerol 3-phosphate => 1,2-Diacyl-sn-glycerol (dioctadecanoyl, n-C18:0) + hydrogenphosphate in the cytosol. Phosphatidate phosphatase (n-C18:0), no gene assigned.
- 1,2-Diacyl-sn-glycerol (dioctadecanoyl, n-C18:0) + ATP => ADP + proton + 1,2-dioctadecanoyl-sn-glycerol 3-phosphate in the cytosol. diacylglycerol kinase (n-C18:0), encoded by g.24158.CDS.219.
- Glycerol 3-phosphate + cis-octadec-11-enoyl-[acyl-carrier protein] (n-C18:1) => 1-octadec-11-enoyl-sn-glycerol 3-phosphate + acyl carrier protein in the cytosol. glycerol-3-phosphate acyltransferase (C18:1) (EC 2.3.1.15), encoded by g.24158.CDS.446 and g.24158.CDS.1115.
- 1-octadec-11-enoyl-sn-glycerol 3-phosphate + cis-octadec-11-enoyl-[acyl-carrier protein] (n-C18:1) => acyl carrier protein + 1,2-dioctadec-11-enoyl-sn-glycerol 3-phosphate in the cytosol. 1-octadec-7-enoyl-sn-glycerol 3-phosphate O-acyltransferase (n-C18:1) (EC 2.3.1.51), encoded by g.24158.CDS.506.
- CTP + proton + 1,2-dioctadec-11-enoyl-sn-glycerol 3-phosphate => CDP-1,2-dioctadec-11-enoylglycerol + Diphosphate in the cytosol. CDP-diacylglycerol synthetase (n-C18:1) (EC 2.7.7.41), encoded by g.24158.CDS.744.
- CDP-1,2-dioctadec-11-enoylglycerol + Glycerol 3-phosphate => CMP + proton + Phosphatidylglycerophosphate (dioctadec-11-enoyl, n-C18:1) in the cytosol. Phosphatidylglycerol synthase (n-C18:1) (EC 2.7.8.5), encoded by g.24158.CDS.1493.
- CDP-1,2-dioctadec-11-enoylglycerol + L-serine => CMP + proton + phosphatidylserine (dioctadec-11-enoyl, n-C18:1) in the cytosol. Phosphatidylserine syntase (n-C18:1) (EC 2.7.8.8), no gene assigned.
- proton + phosphatidylserine (dioctadec-11-enoyl, n-C18:1) => carbon dioxide + phosphatidylethanolamine (dioctadec-11-enoyl, n-C18:1) in the cytosol. Phosphatidylserine decarboxylase (n-C18:1) (EC 4.1.1.65), no gene assigned.
- fa4coa,Anteiso-C15:0 CoA Anteisopentadecanoyl-CoA + Glycerol 3-phosphate + proton => 1-anteisopentadecanoyl-sn-glycerol 3-phosphate (12-methyl-tetradecanoyl, anteiso-C15) + Coenzyme A in the cytosol. anteisopentadecanoyl-glycerol-3-phosphate O-acyltransferase, encoded by g.24158.CDS.1115 and g.24158.CDS.446.
- 1-anteisopentadecanoyl-sn-glycerol 3-phosphate (12-methyl-tetradecanoyl, anteiso-C15) + fa4coa,Anteiso-C15:0 CoA Anteisopentadecanoyl-CoA => Coenzyme A + proton + 1,2-dianteisopentadecanoyl-sn-glycerol 3-phosphate (12-methyl-tetradecanoyl, anteiso-C15) in the cytosol. anteisopentadecanoyl-1-acylglycerol-3-phosphate O-acyltransferase, encoded by g.24158.CDS.506.
- CTP + proton + 1,2-dianteisopentadecanoyl-sn-glycerol 3-phosphate (12-methyl-tetradecanoyl, anteiso-C15) => CDP-1,2-dianteisopentadecanoylglycerol (12-methyl-tetradecanoyl, anteiso-C15) + Diphosphate in the cytosol. anteisopentadecanoyl-phosphatidate cytidylyltransferase, encoded by g.24158.CDS.744.
- CDP-1,2-dianteisopentadecanoylglycerol (12-methyl-tetradecanoyl, anteiso-C15) + Glycerol 3-phosphate => CMP + proton + Phosphatidylglycerophosphate (12-methyl-tetradecanoyl, anteiso-C15) in the cytosol. anteisopentadecanoyl-CDPdiacylglycerolsn-glycerol-3-phosphate 3-phosphatidyltransferase, encoded by g.24158.CDS.1493.
- fa12coa,Anteiso-C17:0 CoA Anteisoheptadecanoyl-CoA + Glycerol 3-phosphate => 1-anteisoheptadecanoyl-sn-glycerol 3-phosphate (14-methyl-hexadecanoyl, anteiso-C17) + Coenzyme A in the cytosol. anteisoheptadecanoyl-glycerol-3-phosphate O-acyltransferase, encoded by g.24158.CDS.446 and g.24158.CDS.1115.
- 1-anteisoheptadecanoyl-sn-glycerol 3-phosphate (14-methyl-hexadecanoyl, anteiso-C17) + fa12coa,Anteiso-C17:0 CoA Anteisoheptadecanoyl-CoA => Coenzyme A + 1,2-dianteisoheptadecanoyl-sn-glycerol 3-phosphate (14-methyl-hexadecanoyl, anteiso-C17) in the cytosol. anteisoheptadecanoyl-1-acylglycerol-3-phosphate O-acyltransferase, encoded by g.24158.CDS.506.
- CTP + proton + 1,2-dianteisoheptadecanoyl-sn-glycerol 3-phosphate (14-methyl-hexadecanoyl, anteiso-C17) => CDP-1,2-dianteisoheptadecanoylglycerol (14-methyl-hexadecanoyl, anteiso-C17) + Diphosphate in the cytosol. anteisoheptadecanoyl-phosphatidate cytidylyltransferase, encoded by g.24158.CDS.744.
- CDP-1,2-dianteisoheptadecanoylglycerol (14-methyl-hexadecanoyl, anteiso-C17) + Glycerol 3-phosphate => CMP + proton + Phosphatidylglycerophosphate (14-methyl-hexadecanoyl, anteiso-C17) in the cytosol. anteisoheptadecanoyl-CDPdiacylglycerolsn-glycerol-3-phosphate 3-phosphatidyltransferase, encoded by g.24158.CDS.1493.
- Water + Phosphatidylglycerophosphate (14-methyl-hexadecanoyl, anteiso-C17) => Phosphatidylglycerol (14-methyl-hexadecanoyl, anteiso-C17) + hydrogenphosphate in the cytosol. anteisoheptadecanoyl-Phosphatidylglycerophosphate phosphohydrolase, encoded by unknown gene.
- CDP-1,2-dianteisoheptadecanoylglycerol (14-methyl-hexadecanoyl, anteiso-C17) + L-serine => CMP + proton + Phosphatidylserine (14-methyl-hexadecanoyl, anteiso-C17) in the cytosol. anteisoheptadecanoyl-CDPdiacylglycerol-serine O-phosphatidyltransferase, encoded by unknown gene.
- proton + Phosphatidylserine (14-methyl-hexadecanoyl, anteiso-C17) => carbon dioxide + Phosphatidylethanolamine (14-methyl-hexadecanoyl, anteiso-C17) in the cytosol. anteisoheptadecanoyl-phosphatidylserine decarboxylase, encoded by unknown gene.
- Water + 1,2-dianteisoheptadecanoyl-sn-glycerol 3-phosphate (14-methyl-hexadecanoyl, anteiso-C17) => 1,2-Dianteisoheptadecanoyl-sn-glycerol + hydrogenphosphate in the cytosol. anteisoheptadecanoyl-phosphatidic acid phosphatase, no gene assigned.
- 1,2-Dianteisoheptadecanoyl-sn-glycerol + UDPglucose <=> proton + Monoglucosyl-1,2 dianteisoheptadecanoylglycerol + UDP in the cytosol. anteisoheptadecanoyl-UDP-glucosyltransferase (monoglucosyl), encoded by unknown gene.
- Monoglucosyl-1,2 dianteisoheptadecanoylglycerol + UDPglucose <=> Diglucosyl-1,2 dianteisoheptadecanoylglycerol + proton + UDP in the cytosol. anteisoheptadecanoyl-UDP-glucosyltransferase (diglucosyl), encoded by unknown gene.
- 1,2-Dianteisoheptadecanoyl-sn-glycerol + ATP => ADP + proton + 1,2-dianteisoheptadecanoyl-sn-glycerol 3-phosphate (14-methyl-hexadecanoyl, anteiso-C17) in the cytosol. anteisoheptadecanoyl-Diacylglycerol kinase, encoded by g.24158.CDS.219.
- Glycerol 3-phosphate + proton + fa1coa,Iso-C14:0 CoA Isotetradecanoyl-CoA => 1-isotetradecanoyl-sn-glycerol 3-phosphate (12-methyl-tridecanoyl, iso-C14) + Coenzyme A in the cytosol. isotetradecanoyl-glycerol-3-phosphate O-acyltransferase, encoded by g.24158.CDS.1115 and g.24158.CDS.446.
- 1-isotetradecanoyl-sn-glycerol 3-phosphate (12-methyl-tridecanoyl, iso-C14) + fa1coa,Iso-C14:0 CoA Isotetradecanoyl-CoA => Coenzyme A + proton + 1,2-diisotetradecanoyl-sn-glycerol 3-phosphate (12-methyl-tridecanoyl, iso-C14) in the cytosol. isotetradecanoyl-1-acylglycerol-3-phosphate O-acyltransferase, encoded by g.24158.CDS.506.
- CTP + proton + 1,2-diisotetradecanoyl-sn-glycerol 3-phosphate (12-methyl-tridecanoyl, iso-C14) => CDP-1,2-diisotetradecanoylglycerol (12-methyl-tridecanoyl, iso-C14) + Diphosphate in the cytosol. isotetradecanoyl-phosphatidate cytidylyltransferase, encoded by g.24158.CDS.744.
- CDP-1,2-diisotetradecanoylglycerol (12-methyl-tridecanoyl, iso-C14) + Glycerol 3-phosphate => CMP + proton + Phosphatidylglycerophosphate (12-methyltridecanoyl, iso-C14) in the cytosol. isotetradecanoyl-CDPdiacylglycerolsn-glycerol-3-phosphate 3-phosphatidyltransferase, encoded by g.24158.CDS.1493.
- Glycerol 3-phosphate + proton + fa3coa,Iso-C15:0 CoA Isopentadecanoyl-CoA => 1-isopentadecanoyl-sn-glycerol 3-phosphate (13-methyl-tetradecanoyl, iso-C15) + Coenzyme A in the cytosol. isopentadecanoyl-glycerol-3-phosphate O-acyltransferase, encoded by g.24158.CDS.1115 and g.24158.CDS.446.
- 1-isopentadecanoyl-sn-glycerol 3-phosphate (13-methyl-tetradecanoyl, iso-C15) + fa3coa,Iso-C15:0 CoA Isopentadecanoyl-CoA => Coenzyme A + proton + 1,2-diisopentadecanoyl-sn-glycerol 3-phosphate (13-methyl-tetradecanoyl, iso-C15) in the cytosol. isopentadecanoyl-1-acylglycerol-3-phosphate O-acyltransferase, encoded by g.24158.CDS.506.
- CTP + proton + 1,2-diisopentadecanoyl-sn-glycerol 3-phosphate (13-methyl-tetradecanoyl, iso-C15) => CDP-1,2-diisopentadecanoylglycerol (13-methyl-tetradecanoyl, iso-C15) + Diphosphate in the cytosol. isopentadecanoyl-phosphatidate cytidylyltransferase, encoded by g.24158.CDS.744.
- CDP-1,2-diisopentadecanoylglycerol (13-methyl-tetradecanoyl, iso-C15) + Glycerol 3-phosphate => CMP + proton + Phosphatidylglycerophosphate (13-methyltetradecanoyl, iso-C15) in the cytosol. isopentadecanoyl-CDPdiacylglycerolsn-glycerol-3-phosphate 3-phosphatidyltransferase, encoded by g.24158.CDS.1493.
- Glycerol 3-phosphate + proton + fa6coa,Iso-C16:0 CoA Isohexadecanoyl-CoA => 1-isohexadecanoyl-sn-glycerol 3-phosphate (14-methyl-pentadecanoyl, iso-C16) + Coenzyme A in the cytosol. isohexadecanoyl-glycerol-3-phosphate O-acyltransferase, encoded by g.24158.CDS.446 and g.24158.CDS.1115.
- 1-isohexadecanoyl-sn-glycerol 3-phosphate (14-methyl-pentadecanoyl, iso-C16) + fa6coa,Iso-C16:0 CoA Isohexadecanoyl-CoA => Coenzyme A + proton + 1,2-diisohexadecanoyl-sn-glycerol 3-phosphate (14-methyl-pentadecanoyl, iso-C16) in the cytosol. isohexadecanoyl-1-acylglycerol-3-phosphate O-acyltransferase, encoded by g.24158.CDS.506.
- CTP + proton + 1,2-diisohexadecanoyl-sn-glycerol 3-phosphate (14-methyl-pentadecanoyl, iso-C16) => CDP-1,2-diisohexadecanoylglycerol (14-methyl-pentadecanoyl, iso-C16) + Diphosphate in the cytosol. isohexadecanoyl-phosphatidate cytidylyltransferase, encoded by g.24158.CDS.744.
- CDP-1,2-diisohexadecanoylglycerol (14-methyl-pentadecanoyl, iso-C16) + Glycerol 3-phosphate => CMP + proton + Phosphatidylglycerophosphate (14-methylpentadecanoyl, iso-C16) in the cytosol. isohexadecanoyl-CDPdiacylglycerolsn-glycerol-3-phosphate 3-phosphatidyltransferase, encoded by g.24158.CDS.1493.
- Glycerol 3-phosphate + fa11coa, Iso-C17:0 CoA Isoheptadecanoyl-CoA => 1-isoheptadecanoyl-sn-glycerol 3-phosphate (15-methyl-hexadecanoyl, iso-C17) + Coenzyme A in the cytosol. isoheptadecanoyl-glycerol-3-phosphate O-acyltransferase, encoded by g.24158.CDS.446 and g.24158.CDS.1115.
- 1-isoheptadecanoyl-sn-glycerol 3-phosphate (15-methyl-hexadecanoyl, iso-C17) + fa11coa, Iso-C17:0 CoA Isoheptadecanoyl-CoA => Coenzyme A + 1,2-diisoheptadecanoyl-sn-glycerol 3-phosphate (15-methyl-hexadecanoyl, iso-C17) in the cytosol. isoheptadecanoyl-1-acylglycerol-3-phosphate O-acyltransferase, encoded by g.24158.CDS.506.
- CTP + proton + 1,2-diisoheptadecanoyl-sn-glycerol 3-phosphate (15-methyl-hexadecanoyl, iso-C17) => CDP-1,2-diisoheptadecanoylglycerol (15-methyl-hexadecanoyl, iso-C17) + Diphosphate in the cytosol. isoheptadecanoyl-phosphatidate cytidylyltransferase, encoded by g.24158.CDS.744.
- CDP-1,2-diisoheptadecanoylglycerol (15-methyl-hexadecanoyl, iso-C17) + Glycerol 3-phosphate => CMP + proton + Phosphatidylglycerophosphate (15-methyl-hexadecanoyl, iso-C17) in the cytosol. isoheptadecanoyl-CDPdiacylglycerolsn-glycerol-3-phosphate 3-phosphatidyltransferase, encoded by g.24158.CDS.1493.
- Water + Phosphatidylglycerophosphate (15-methyl-hexadecanoyl, iso-C17) => Phosphatidylglycerol (15-methyl-hexadecanoyl, iso-C17) + hydrogenphosphate in the cytosol. isoheptadecanoyl-Phosphatidylglycerophosphate phosphohydrolase, encoded by unknown gene.
- CDP-1,2-diisoheptadecanoylglycerol (15-methyl-hexadecanoyl, iso-C17) + L-serine => CMP + proton + Phosphatidylserine (15-methyl-hexadecanoyl, iso-C17) in the cytosol. isoheptadecanoyl-CDPdiacylglycerol-serine O-phosphatidyltransferase, encoded by unknown gene.
- proton + Phosphatidylserine (15-methyl-hexadecanoyl, iso-C17) => carbon dioxide + Phosphatidylethanolamine (15-methyl-hexadecanoyl, iso-C17) in the cytosol. isoheptadecanoyl-phosphatidylserine decarboxylase, encoded by unknown gene.
- Water + 1,2-diisoheptadecanoyl-sn-glycerol 3-phosphate (15-methyl-hexadecanoyl, iso-C17) => 1,2-Diisoheptadecanoyl-sn-glycerol + hydrogenphosphate in the cytosol. isoheptadecanoyl-phosphatidic acid phosphatase, no gene assigned.
- 1,2-Diisoheptadecanoyl-sn-glycerol + ATP => ADP + proton + 1,2-diisoheptadecanoyl-sn-glycerol 3-phosphate (15-methyl-hexadecanoyl, iso-C17) in the cytosol. isoheptadecanoyl-Diacylglycerol kinase, encoded by g.24158.CDS.219.
- CTP + Glycerol 3-phosphate + proton => CDPglycerol + Diphosphate in the cytosol. glycerol-3-phosphate cytidylyltransferase (EC 2.7.7.39), encoded by unknown gene.
- CDP-1,2-dioctadecanoylglycerol + L-serine => CMP + proton + phosphatidylserine (dioctadecanoyl, n-C18:0) in the cytosol. Phosphatidylserine syntase (n-C18:0) (EC 2.7.8.8), encoded by unknown gene.
- proton + phosphatidylserine (dioctadecanoyl, n-C18:0) => carbon dioxide + phosphatidylethanolamine (dioctadecanoyl, n-C18:0) in the cytosol. Phosphatidylserine decarboxylase (n-C18:0) (EC 4.1.1.65), encoded by unknown gene.
- 1,2-Diacyl-sn-glycerol (didodecanoyl, n-C12:0) + ATP => ADP + proton + 1,2-didodecanoyl-sn-glycerol 3-phosphate in the cytosol. diacylglycerol kinase (n-C12:0), encoded by g.24158.CDS.219.
- 1,2-Diacyl-sn-glycerol (ditetradecanoyl, n-C14:0) + ATP => ADP + proton + 1,2-ditetradecanoyl-sn-glycerol 3-phosphate in the cytosol. diacylglycerol kinase (n-C14:0), encoded by g.24158.CDS.219.
- 1,2-Diacyl-sn-glycerol (ditetradec-7-enoyl, n-C14:1) + ATP => ADP + proton + 1,2-ditetradec-7-enoyl-sn-glycerol 3-phosphate in the cytosol. diacylglycerol kinase (n-C14:1), encoded by g.24158.CDS.219.
- 1,2-Diacyl-sn-glycerol (dihexadecanoyl, n-C16:0) + ATP => ADP + proton + 1,2-dihexadecanoyl-sn-glycerol 3-phosphate in the cytosol. diacylglycerol kinase (n-C16:0) (EC 2.7.1.107), encoded by g.24158.CDS.219.
- 1,2-Diacyl-sn-glycerol (dihexadec-9-enoyl, n-C16:1) + ATP => ADP + proton + 1,2-dihexadec-9-enoyl-sn-glycerol 3-phosphate in the cytosol. diacylglycerol kinase (n-C16:1), encoded by g.24158.CDS.219.
- 1,2-Diacyl-sn-glycerol (dioctadec-11-enoyl, n-C18:1) + ATP => ADP + proton + 1,2-dioctadec-11-enoyl-sn-glycerol 3-phosphate in the cytosol. diacylglycerol kinase (n-C18:1), encoded by g.24158.CDS.219.
- sn-Glycero-3-phosphocholine + Water => Choline + Glycerol 3-phosphate + proton in the cytosol. Glycerophosphodiester Phosphodiesterase (Glycerophosphocholine) (EC 3.1.4.2, 3.1.4.46), encoded by g.24158.CDS.1140.
- ATP + Choline => ADP + choline phosphate(1-) + proton in the cytosol. Choline Kinase (EC 2.7.1.32), encoded by g.24158.CDS.967.
- sn-Glycero-3-phosphoethanolamine + Water => Ethanolamine + Glycerol 3-phosphate + proton in the cytosol. Glycerophosphodiester phosphodiesterase (Glycerophosphoethanolamine) (EC 3.1.4.2, 3.1.4.46), encoded by g.24158.CDS.1140.
- Glycerophosphoglycerol + Water => Glycerol 3-phosphate + Glycerol + proton in the cytosol. Glycerophosphodiester phosphodiesterase (Glycerophosphoglycerol) (EC 3.1.4.46), encoded by g.24158.CDS.1140.
- 1,2-Dianteisopentadecanoyl-sn-glycerol + ATP => ADP + proton + 1,2-dianteisopentadecanoyl-sn-glycerol 3-phosphate (12-methyl-tetradecanoyl, anteiso-C15) in the cytosol. anteisopentadecanoyl-Diacylglycerol kinase, encoded by g.24158.CDS.219.
- 1,2-Diisohexadecanoyl-sn-glycerol + ATP => ADP + proton + 1,2-diisohexadecanoyl-sn-glycerol 3-phosphate (14-methyl-pentadecanoyl, iso-C16) in the cytosol. isohexadecanoyl-Diacylglycerol kinase, encoded by g.24158.CDS.219.
- 1,2-Diisopentadecanoyl-sn-glycerol + ATP => ADP + proton + 1,2-diisopentadecanoyl-sn-glycerol 3-phosphate (13-methyl-tetradecanoyl, iso-C15) in the cytosol. isopentadecanoyl-Diacylglycerol kinase, encoded by g.24158.CDS.219.
- 1,2-Diisotetradecanoyl-sn-glycerol + ATP => ADP + proton + 1,2-diisotetradecanoyl-sn-glycerol 3-phosphate (12-methyl-tridecanoyl, iso-C14) in the cytosol. isotetradecanoyl-Diacylglycerol kinase, encoded by g.24158.CDS.219.
- CTP + O-phosphonatoethanaminium(1-) + proton => CDP-ethanolamine(1-) + Diphosphate in the cytosol. Phosphoethanolamine Cytidyltransferase (EC 2.7.7.14), encoded by g.24158.CDS.1331.

Genes: g.24158.CDS.901, g.24158.CDS.506, g.24158.CDS.967, g.24158.CDS.1703, g.24158.CDS.219, g.24158.CDS.744, g.24158.CDS.1447, g.24158.CDS.446, g.24158.CDS.1115, g.24158.CDS.1803, g.24158.CDS.600, g.24158.CDS.357, g.24158.CDS.1140, g.24158.CDS.1331, g.24158.CDS.1493